GCF_000154205.1_ASM15420v1_genomic (zimmmermann-kogadeeva-group/GEMsembler): oleate biosynthesis II (animals and fungi)
Organism: an organism or community that the file does not name
14 reactions.

- H2O + Palmitoyl-CoA => H+ + CoA + Palmitate in the cytosol. Palmitoyl-CoA hydrolase (EC 3.1.2.2), no gene assigned.
- H2O + Decanoyl-CoA => H+ + CoA + Decanoate in the cytosol. decanoyl-CoA hydrolase (EC 3.1.2.2), no gene assigned.
- H2O + Lauroyl-CoA => H+ + CoA + ddca in the cytosol. lauroyl-CoA hydrolase (EC 3.1.2.2), no gene assigned.
- H2O + Myristoyl-CoA => H+ + CoA + Myristic acid in the cytosol. myristoyl-CoA hydrolase (EC 3.1.2.2), no gene assigned.
- H2O + strcoa => H+ + CoA + ocdca in the cytosol. Stearoyl-CoA hydrolase (EC 3.1.2.2), no gene assigned.
- H2O + Icosanoyl-CoA => 2 H+ + CoA + Arachidic acid in the cytosol. Icosanoyl-CoA hydrolase (EC 3.1.2.2), no gene assigned.
- H2O + Oleoyl-CoA => H+ + CoA + Oleate in the cytosol. Oleoyl-CoA hydrolase (EC 3.1.2.2), no gene assigned.
- H2O + Linoleoyl-CoA => 2 H+ + CoA + Linoleate in the cytosol. Linoleoyl-CoA hydrolase (EC 3.1.2.2), no gene assigned.
- H2O + alpha-Linolenoyl-CoA => 2 H+ + CoA + Linolenate in the cytosol. rxn11713 (EC 3.1.2.2), no gene assigned.
- H2O + (5Z,8Z,11Z,14Z,17Z)-Icosapentaenoyl-CoA => 2 H+ + CoA + Eicosapentaenoic acid in the cytosol. rxn11714 (EC 3.1.2.2), no gene assigned.
- H2O + (4Z,7Z,10Z,13Z,16Z,19Z)-Docosahexaenoyl-CoA => 2 H+ + CoA + Docosahexaenoic acid in the cytosol. rxn11715 (EC 3.1.2.2), no gene assigned.
- H2O + gamma-Linolenoyl-CoA => 2 H+ + CoA + Gamolenic acid in the cytosol. rxn11716 (EC 3.1.2.2), no gene assigned.
- H2O + 8,11,14-Icosatrienoyl-CoA => 2 H+ + CoA + 8,11,14-Icosatrienoate in the cytosol. rxn11717 (EC 3.1.2.2), no gene assigned.
- H2O + Arachidonyl-CoA => 2 H+ + CoA + Arachidonate in the cytosol. rxn11718 (EC 3.1.2.2), no gene assigned.